# Cationic antimicrobial peptide (CAMP) resistance - Helicobacter pylori UM299
KEGG pathway hpym01503
Organism: Helicobacter pylori UM299 (Prokaryotes > Bacteria > Campylobacterota > Helicobacter)
Derived from the reference map by orthology, which does not show that the pathway is active here.
Class: Human Diseases > Drug resistance: antimicrobial

[Interactions and regulation (reference wiring, genes placed by orthology)]
  K749_01755 [acrA] binds K749_01760 [acrB].
  The complex of K749_01755 [acrA] + K749_01760 [acrB] binds K749_01750 [tolC]/K749_06505 [tolC].
  K749_05690 [lpxA] activates KDO2-lipid A.

[Genes]
  K749_05740: lipid A phosphoethanolamine transferase [K03760; EC 2.7.8.43]
  K749_02705: N-acetylmuramoyl-L-alanine amidase [K01448; EC 3.5.1.28]
  K749_03485: serine protease [K04771; EC 3.4.21.107]
  K749_06750: peptidylprolyl isomerase [K03767; EC 5.2.1.8]
  K749_01755: membrane protein [K03585]
  K749_01760: acriflavin resistance protein [K18138]
  K749_01750: membrane protein [K12340]
  K749_06505: lipase [K12340]
  K749_05690: UDP-N-acetylglucosamine acyltransferase [K00677; EC 2.3.1.129]
